Cardiolipin Biosynthesis CL(a-13:0/i-12:0/a-25:0/a-17:0) (SMP0045349, PW046255)

Organism: Homo sapiens
Category: Metabolite Pathway / Disease

Summary
Cardiolipin (CL) is an important component of the inner mitochondrial membrane where it constitutes about 20% of the total lipid composition. It is essential for the optimal function of numerous enzymes that are involved in mitochondrial energy metabolism. (Wikipedia) Cardiolipin biosynthesis occurs mainly in the mitochondria, but there also exists an alternative synthesis route for CDP-diacylglycerol that takes place in the endoplasmic reticulum. This second route may supplement this pathway. All membrane-localized enzymes are coloured dark green in the image. First, dihydroxyacetone phosphate (or glycerone phosphate) from glycolysis is used by the cytosolic enzyme glycerol-3-phosphate dehydrogenase [NAD(+)] to synthesize sn-glycerol 3-phosphate. Second, the mitochondrial outer membrane enzyme glycerol-3-phosphate acyltransferase esterifies an acyl-group to the sn-1 position of sn-glycerol 3-phosphate to form 1-acyl-sn-glycerol 3-phosphate (lysophosphatidic acid or LPA). Third, the enzyme 1-acyl-sn-glycerol-3-phosphate acyltransferase converts LPA into phosphatidic acid (PA or 1,2-diacyl-sn-glycerol 3-phosphate) by esterifying an acyl-group to the sn-2 position of the glycerol backbone. PA is then transferred to the inner mitochondrial membrane to continue cardiolipin synthesis. Fourth, magnesium-dependent phosphatidate cytidylyltransferase catalyzes the conversion of PA into CDP-diacylglycerol. Fifth, CDP-diacylglycerol--glycerol-3-phosphate 3-phosphatidyltransferase synthesizes phosphatidylglycerophosphate (PGP). Sixth, phosphatidylglycerophosphatase and protein-tyrosine phosphatase dephosphorylates PGP to form phosphatidylglycerol (PG). Last, cardiolipin synthase catalyzes the synthesis of cardiolipin by transferring a phosphatidyl group from a second CDP-diacylglycerol to PG. It requires a divalent metal cation cofactor. Newly synthesized cardiolipins undergo remodeling, a process carried out by the enzyme tafazzin. A mutated tafazzin gene disrupts this post-synthetic remodeling and causes Barth syndrome (BTHS), an X-linked human disease (PMID: 16973164). BTHS patients seem to lack acyl specificity and consequently, many potential cardiolipin species can exist (PMID: 16226238).

Proteins
Phosphatidate cytidylyltransferase 2 (CDS2, O95674); Cardiolipin synthase (CRLS1, Q9UJA2); CDP-diacylglycerol--glycerol-3-phosphate 3-phosphatidyltransferase, mitochondrial (PGS1, Q32NB8); Glycerol-3-phosphate acyltransferase 1, mitochondrial (GPAM, Q9HCL2); Glycerol-3-phosphate dehydrogenase [NAD(+)], cytoplasmic (GPD1, P21695); Phosphatidylglycerophosphatase and protein-tyrosine phosphatase 1 (PTPMT1, Q8WUK0); 1-acyl-sn-glycerol-3-phosphate acyltransferase epsilon (AGPAT5, Q9NUQ2)

Metabolites
Anteisotridecanoyl-CoA; CDP-DG(a-13:0/i-12:0); CDP-DG(a-25:0/a-17:0); CL(a-13:0/i-12:0/a-25:0/a-17:0); Coenzyme A; Cytidine monophosphate; Cytidine triphosphate; Dihydroxyacetone phosphate; Glycerol 3-phosphate; Hydrogen Ion; Isododecanoyl-CoA; LPA(a-13:0/0:0); NAD; NADH; PA(a-13:0/i-12:0); PG(a-13:0/i-12:0); PGP(a-13:0/i-12:0); Phosphate; Pyrophosphate; Water

Reactions
1. NADH + Dihydroxyacetone phosphate + Hydrogen Ion => NAD + Glycerol 3-phosphate; enzyme: Glycerol-3-phosphate dehydrogenase [NAD(+)], cytoplasmic (GPD1)
2. Anteisotridecanoyl-CoA + Glycerol 3-phosphate => Coenzyme A + LPA(a-13:0/0:0); enzyme: Glycerol-3-phosphate acyltransferase 1, mitochondrial (GPAM)
3. Isododecanoyl-CoA + LPA(a-13:0/0:0) => Coenzyme A + PA(a-13:0/i-12:0); enzyme: 1-acyl-sn-glycerol-3-phosphate acyltransferase epsilon (AGPAT5)
4. PA(a-13:0/i-12:0) + Cytidine triphosphate => CDP-DG(a-13:0/i-12:0) + Pyrophosphate; enzyme: Phosphatidate cytidylyltransferase 2 (CDS2); EC 2.7.7.41
5. CDP-DG(a-13:0/i-12:0) + Glycerol 3-phosphate => Cytidine monophosphate + PGP(a-13:0/i-12:0); enzyme: CDP-diacylglycerol--glycerol-3-phosphate 3-phosphatidyltransferase, mitochondrial (PGS1); EC 2.7.8.5
6. Water + PGP(a-13:0/i-12:0) => PG(a-13:0/i-12:0) + Phosphate; enzyme: Phosphatidylglycerophosphatase and protein-tyrosine phosphatase 1 (PTPMT1)
7. PG(a-13:0/i-12:0) + CDP-DG(a-25:0/a-17:0) => Cytidine monophosphate + CL(a-13:0/i-12:0/a-25:0/a-17:0); enzyme: Cardiolipin synthase (CRLS1)

Linked pathways
Glycolysis via Dihydroxyacetone phosphate

References
PMID 16678169, PMID 21173190, PMID 22409430, PMID 18238778, PMID 16460752, PMID 24549054, PMID 7772607, PMID 14702039, PMID 17974005